One subsystem of Model exported by TranSyT software (Apolinario8/UC_projeto), a genome-scale metabolic model of an organism or community that the file does not name: 814 reactions and 123 genes (part 4 of 4).
The model file names no subsystems; reactions are grouped by the subsystem or pathway that their identifiers have in BiGG, VMH, KEGG or MetaCyc, so a group may be only a fragment of its pathway.

638. TO3000758
   H2O [internal] + Adenosine 5'-triphosphate [internal] + 5-L-Glutamyl-L-cysteinylglycine [external] => 5-L-Glutamyl-L-cysteinylglycine [internal] + adenosine 5'-diphosphate [internal] + Phosphoric acid [internal]
   Genes: 9762 or 3317 or 7496 or 1895 or 6466 or 954 or 308 or 8251 or 3590

639. TI3000296
   H2O [internal] + 5-L-Glutamyl-L-cysteinylglycine [internal] + Adenosine 5'-triphosphate [internal] => adenosine 5'-diphosphate [internal] + Phosphoric acid [internal] + 5-L-Glutamyl-L-cysteinylglycine [external]
   Genes: 9762 or 3317 or 7496 or 1895 or 7773 or 6466 or 954 or 308 or 8251 or 3590

640. TO3000514
   H2O [internal] + Adenosine 5'-triphosphate [internal] + 3alpha,7alpha-Dihydroxy-5beta-cholanoyl-CoA [external] => adenosine 5'-diphosphate [internal] + Phosphoric acid [internal] + 3alpha,7alpha-Dihydroxy-5beta-cholanoyl-CoA [internal]
   Genes: 331 or 1873 or 7058 or 6148 or 4114 or 5207

641. TI3001182
   H2O [internal] + Adenosine 5'-triphosphate [internal] + 3alpha,7alpha-Dihydroxy-5beta-cholanoyl-CoA [internal] => adenosine 5'-diphosphate [internal] + Phosphoric acid [internal] + 3alpha,7alpha-Dihydroxy-5beta-cholanoyl-CoA [external]
   Genes: 3317 or 1873 or 7058 or 6148 or 4114 or 954 or 5207

642. TO3000515
   H2O [internal] + Adenosine 5'-triphosphate [internal] + Sterol 3-beta-D-glucoside [external] => Sterol 3-beta-D-glucoside [internal] + adenosine 5'-diphosphate [internal] + Phosphoric acid [internal]
   Genes: 331 or 1873 or 7058 or 6148 or 4114 or 5207

643. TI3001183
   H2O [internal] + Adenosine 5'-triphosphate [internal] + Sterol 3-beta-D-glucoside [internal] => adenosine 5'-diphosphate [internal] + Phosphoric acid [internal] + Sterol 3-beta-D-glucoside [external]
   Genes: 3317 or 1873 or 7058 or 6148 or 4114 or 954 or 5207

644. TO1000381
   L-Dicysteine [external] + H+ [external] => H+ [internal] + L-Dicysteine [internal]
   Genes: 6124 or 9965 or 5304

645. TI1000381
   H+ [internal] + L-Dicysteine [internal] => L-Dicysteine [external] + H+ [external]
   Genes: 9965 or 5304

646. TI1000227
   L-Homoserine [internal] + H+ [internal] => L-Homoserine [external] + H+ [external]
   Genes: 9965 or 5304

647. TO1000227
   L-Homoserine [external] + H+ [external] => L-Homoserine [internal] + H+ [internal]
   Genes: 6124 or 9965 or 5304

648. TI1000467
   H+ [internal] + 3-Sulphino-L-alanine [internal] => 3-Sulphino-L-alanine [external] + H+ [external]
   Genes: 9965 or 5304

649. TO1000467
   3-Sulphino-L-alanine [external] + H+ [external] => H+ [internal] + 3-Sulphino-L-alanine [internal]
   Genes: 6124 or 9965 or 5304

650. TO3001440
   H2O [internal] + (7R)-7-(5-Carboxy-5-oxopentanoyl)aminocephalosporinate [external] + Adenosine 5'-triphosphate [internal] => adenosine 5'-diphosphate [internal] + Phosphoric acid [internal] + (7R)-7-(5-Carboxy-5-oxopentanoyl)aminocephalosporinate [internal]
   Genes: 7496 or 1873 or 6148 or 4114 or 8251

651. TI3000781
   H2O [internal] + Adenosine 5'-triphosphate [internal] + (7R)-7-(5-Carboxy-5-oxopentanoyl)aminocephalosporinate [internal] => (7R)-7-(5-Carboxy-5-oxopentanoyl)aminocephalosporinate [external] + adenosine 5'-diphosphate [internal] + Phosphoric acid [internal]
   Genes: 353 or 7496 or 1873 or 6148 or 4114 or 8251

652. TI1000041
   2-Aminosuccinic acid [internal] + H+ [internal] => 2-Aminosuccinic acid [external] + H+ [external]
   Genes: 9965 or 5304

653. TO1000041
   2-Aminosuccinic acid [external] + H+ [external] => 2-Aminosuccinic acid [internal] + H+ [internal]
   Genes: 6124 or 9965 or 5304

654. TI3001313
   H2O [internal] + Adenosine 5'-triphosphate [internal] + 5alpha-Campestan-3-one [internal] => adenosine 5'-diphosphate [internal] + Phosphoric acid [internal] + 5alpha-Campestan-3-one [external]
   Genes: 331 or 7058 or 5207

655. TO0012582
   phosphatidylinositol-4,5-bisphosphate [external] => phosphatidylinositol-4,5-bisphosphate [internal]
   Genes: 702

656. TI0012582
   phosphatidylinositol-4,5-bisphosphate [internal] => phosphatidylinositol-4,5-bisphosphate [external]
   Genes: 702

657. TO0000108
   d-galactose [external] => d-galactose [internal]
   Genes: 11003

658. TI0000108
   d-galactose [internal] => d-galactose [external]
   Genes: 11003

659. TO1000108
   d-galactose [external] + H+ [external] => d-galactose [internal] + H+ [internal]
   Genes: 189 or 6943 or 1504 or 8508

660. TI1000108
   d-galactose [internal] + H+ [internal] => d-galactose [external] + H+ [external]
   Genes: 189 or 1504 or 8508

661. TI3001308
   H2O [internal] + Cholesta-5,7-dien-3beta-ol [internal] + Adenosine 5'-triphosphate [internal] => Cholesta-5,7-dien-3beta-ol [external] + adenosine 5'-diphosphate [internal] + Phosphoric acid [internal]
   Genes: 3317 or 1873 or 7058 or 6148 or 4114 or 954 or 5207

662. TO3000642
   H2O [internal] + Cholesta-5,7-dien-3beta-ol [external] + Adenosine 5'-triphosphate [internal] => Cholesta-5,7-dien-3beta-ol [internal] + adenosine 5'-diphosphate [internal] + Phosphoric acid [internal]
   Genes: 331 or 1873 or 7058 or 6148 or 4114 or 5207

663. TI1000054
   H+ [internal] + serine [internal] => serine [external] + H+ [external]
   Genes: 9965 or 5304

664. TO1000054
   serine [external] + H+ [external] => H+ [internal] + serine [internal]
   Genes: 6124 or 9965 or 5304

665. TI3002639
   H2O [internal] + caffeate [internal] + Adenosine 5'-triphosphate [internal] => caffeate [external] + adenosine 5'-diphosphate [internal] + Phosphoric acid [internal]
   Genes: 9762 or 3317 or 1895 or 6466 or 954 or 308 or 3590

666. TO0000105
   d-ribose [external] => d-ribose [internal]
   Genes: 11003

667. TI0000105
   d-ribose [internal] => d-ribose [external]
   Genes: 11003

668. TO1000105
   d-ribose [external] + H+ [external] => d-ribose [internal] + H+ [internal]
   Genes: 189 or 6943 or 8508

669. TI1000053
   H+ [internal] + L-Glutamine [internal] => L-Glutamine [external] + H+ [external]
   Genes: 9965 or 5304

670. TO1000053
   L-Glutamine [external] + H+ [external] => H+ [internal] + L-Glutamine [internal]
   Genes: 6124 or 9965 or 5304

671. TI3000697
   H2O [internal] + Estradiol-17beta [internal] + Adenosine 5'-triphosphate [internal] => Estradiol-17beta [external] + adenosine 5'-diphosphate [internal] + Phosphoric acid [internal]
   Genes: 9762 or 3317 or 1895 or 7058 or 6466 or 954 or 308 or 5207 or 3590

672. TO3000572
   H2O [internal] + Adenosine 5'-triphosphate [internal] + Estradiol-17beta [external] => Estradiol-17beta [internal] + adenosine 5'-diphosphate [internal] + Phosphoric acid [internal]
   Genes: 9762 or 3317 or 1895 or 6466 or 954 or 308 or 3590

673. TY3000002
   H2O [internal] + 17 Estradiol-17beta [internal] + Adenosine 5'-triphosphate [internal] => 17 Estradiol-17beta [external] + adenosine 5'-diphosphate [internal] + Phosphoric acid [internal]
   Genes: 7496 or 8251

674. TY3000001
   H2O [internal] + Adenosine 5'-triphosphate [internal] + 17 Estradiol-17beta [external] => 17 Estradiol-17beta [internal] + adenosine 5'-diphosphate [internal] + Phosphoric acid [internal]
   Genes: 7496 or 8251

675. TI1000291
   3-hydroxy-l-tyrosine [internal] + H+ [internal] => 3-hydroxy-l-tyrosine [external] + H+ [external]
   Genes: 9965 or 5304

676. TO1000291
   3-hydroxy-l-tyrosine [external] + H+ [external] => 3-hydroxy-l-tyrosine [internal] + H+ [internal]
   Genes: 6124 or 9965 or 5304

677. TO0000100
   Glycerin [external] => Glycerin [internal]
   Genes: 11003

678. TI0000100
   Glycerin [internal] => Glycerin [external]
   Genes: 11003

679. TO1000100
   Glycerin [external] + H+ [external] => Glycerin [internal] + H+ [internal]
   Genes: 189 or 6943 or 1504 or 8508

680. TI3001549
   H2O [internal] + guanine [internal] + Adenosine 5'-triphosphate [internal] => guanine [external] + adenosine 5'-diphosphate [internal] + Phosphoric acid [internal]
   Genes: 9762 or 3317 or 1895 or 6466 or 954 or 308 or 3590

681. TO3001997
   H2O [internal] + guanine [external] + Adenosine 5'-triphosphate [internal] => guanine [internal] + adenosine 5'-diphosphate [internal] + Phosphoric acid [internal]
   Genes: 9762 or 3317 or 1895 or 6466 or 954 or 308 or 3590

682. TO1000207
   guanine [external] + H+ [external] => guanine [internal] + H+ [internal]
   Genes: 10260 or 6662

683. TI3002631
   H2O [internal] + Adenosine 5'-triphosphate [internal] + (2S)-Naringenin [internal] => (2S)-Naringenin [external] + adenosine 5'-diphosphate [internal] + Phosphoric acid [internal]
   Genes: 9762 or 3317 or 1895 or 6466 or 954 or 308 or 3590

684. TI3002633
   H2O [internal] + Adenosine 5'-triphosphate [internal] + 7,4'-Dihydroxyflavanone [internal] => adenosine 5'-diphosphate [internal] + 7,4'-Dihydroxyflavanone [external] + Phosphoric acid [internal]
   Genes: 9762 or 3317 or 1895 or 6466 or 954 or 308 or 3590

685. TO1000320
   d-aspartic acid [external] + H+ [external] => d-aspartic acid [internal] + H+ [internal]
   Genes: 6124 or 9965 or 5304

686. TI1000320
   d-aspartic acid [internal] + H+ [internal] => d-aspartic acid [external] + H+ [external]
   Genes: 9965 or 5304

687. TO1000567
   D-Proline [external] + H+ [external] => H+ [internal] + D-Proline [internal]
   Genes: 6124 or 9965 or 5304

688. TI1000567
   H+ [internal] + D-Proline [internal] => D-Proline [external] + H+ [external]
   Genes: 9965 or 5304

689. TO1000322
   2-Amino-3-methylvaleric acid [external] + H+ [external] => 2-Amino-3-methylvaleric acid [internal] + H+ [internal]
   Genes: 6124 or 9965 or 5304

690. TI1000322
   2-Amino-3-methylvaleric acid [internal] + H+ [internal] => 2-Amino-3-methylvaleric acid [external] + H+ [external]
   Genes: 9965 or 5304

691. TI1000023
   L-Glutamic acid [internal] + H+ [internal] => L-Glutamic acid [external] + H+ [external]
   Genes: 9965 or 5304

692. TO1000023
   L-Glutamic acid [external] + H+ [external] => L-Glutamic acid [internal] + H+ [internal]
   Genes: 6124 or 1872 or 9965 or 5304

693. TI3001339
   H2O [internal] + estrone [internal] + Adenosine 5'-triphosphate [internal] => estrone [external] + adenosine 5'-diphosphate [internal] + Phosphoric acid [internal]
   Genes: 331 or 7058 or 5207

694. TI3000010
   H2O [internal] + Adenosine 5'-triphosphate [internal] + H+ [internal] => adenosine 5'-diphosphate [internal] + Phosphoric acid [internal] + H+ [external]
   Genes: 3180 or 915

695. TI3002670
   H2O [internal] + Adenosine 5'-triphosphate [internal] + eriodictyol [internal] => adenosine 5'-diphosphate [internal] + Phosphoric acid [internal] + eriodictyol [external]
   Genes: 9762 or 3317 or 1895 or 6466 or 954 or 308 or 3590

696. TO0000588
   D-Sorbitol [external] => D-Sorbitol [internal]
   Genes: 11003

697. TI0000588
   D-Sorbitol [internal] => D-Sorbitol [external]
   Genes: 11003

698. TO1000588
   D-Sorbitol [external] + H+ [external] => D-Sorbitol [internal] + H+ [internal]
   Genes: 189 or 6943 or 1504 or 8508

699. TO1000117
   D-Alanine [external] + H+ [external] => D-Alanine [internal] + H+ [internal]
   Genes: 6124 or 9965 or 5304

700. TI1000117
   D-Alanine [internal] + H+ [internal] => D-Alanine [external] + H+ [external]
   Genes: 9965 or 5304

701. TI1000035
   L-alpha-Alanine [internal] + H+ [internal] => L-alpha-Alanine [external] + H+ [external]
   Genes: 9965 or 5304

702. TO1000035
   L-alpha-Alanine [external] + H+ [external] => L-alpha-Alanine [internal] + H+ [internal]
   Genes: 6124 or 9965 or 5304

703. TI1000275
   H+ [internal] + 3-Anthraniloyl-L-alanine [internal] => 3-Anthraniloyl-L-alanine [external] + H+ [external]
   Genes: 9965 or 5304

704. TO1000275
   3-Anthraniloyl-L-alanine [external] + H+ [external] => H+ [internal] + 3-Anthraniloyl-L-alanine [internal]
   Genes: 6124 or 9965 or 5304

705. TI3001322
   H2O [internal] + Adenosine 5'-triphosphate [internal] + 1,3,5(10)-Estratriene-3,16-alpha,17beta-triol [internal] => 1,3,5(10)-Estratriene-3,16-alpha,17beta-triol [external] + adenosine 5'-diphosphate [internal] + Phosphoric acid [internal]
   Genes: 331 or 7058 or 5207

706. TO1000342
   n-acetylornithine [external] + H+ [external] => H+ [internal] + n-acetylornithine [internal]
   Genes: 6124 or 9965 or 5304

707. TI1000342
   H+ [internal] + n-acetylornithine [internal] => H+ [external] + n-acetylornithine [external]
   Genes: 9965 or 5304

708. TO1000107
   L-Leucine [external] + H+ [external] => L-Leucine [internal] + H+ [internal]
   Genes: 6124 or 9965 or 5304

709. TI1000107
   L-Leucine [internal] + H+ [internal] => L-Leucine [external] + H+ [external]
   Genes: 9965 or 5304

710. TI1003530
   L-4-Hydroxyglutamate semialdehyde [internal] + H+ [internal] => L-4-Hydroxyglutamate semialdehyde [external] + H+ [external]
   Genes: 9965 or 5304

711. TO1003530
   L-4-Hydroxyglutamate semialdehyde [external] + H+ [external] => L-4-Hydroxyglutamate semialdehyde [internal] + H+ [internal]
   Genes: 6124 or 9965 or 5304

712. TR2001080
   stearate [internal] + H+ [external] <=> H+ [internal] + stearate [external]
   Genes: 4232 or 988

713. TO3000932
   H2O [internal] + Adenosine 5'-triphosphate [internal] + stearate [external] => stearate [internal] + adenosine 5'-diphosphate [internal] + Phosphoric acid [internal]
   Genes: 1873 or 6148 or 4565 or 4114 or 10376

714. TI3000576
   H2O [internal] + Adenosine 5'-triphosphate [internal] + stearate [internal] => adenosine 5'-diphosphate [internal] + Phosphoric acid [internal] + stearate [external]
   Genes: 1873 or 6148 or 4114 or 10376

715. TO0012572
   1,2-diacyl-sn-glycero-3-phospho-(1'-myo-inositol-3'-phosphate) [external] => 1,2-diacyl-sn-glycero-3-phospho-(1'-myo-inositol-3'-phosphate) [internal]
   Genes: 702

716. TI0012572
   1,2-diacyl-sn-glycero-3-phospho-(1'-myo-inositol-3'-phosphate) [internal] => 1,2-diacyl-sn-glycero-3-phospho-(1'-myo-inositol-3'-phosphate) [external]
   Genes: 702

717. TO1000587
   D-Cysteine [external] + H+ [external] => D-Cysteine [internal] + H+ [internal]
   Genes: 6124 or 9965 or 5304

718. TI1000587
   D-Cysteine [internal] + H+ [internal] => D-Cysteine [external] + H+ [external]
   Genes: 9965 or 5304

719. TO1000346
   aspartate beta-semialdehyde [external] + H+ [external] => H+ [internal] + aspartate beta-semialdehyde [internal]
   Genes: 6124 or 9965 or 5304

720. TI1000346
   H+ [internal] + aspartate beta-semialdehyde [internal] => aspartate beta-semialdehyde [external] + H+ [external]
   Genes: 9965 or 5304

721. TO1000343
   n-carbamoyl-l-aspartate [external] + H+ [external] => n-carbamoyl-l-aspartate [internal] + H+ [internal]
   Genes: 6124 or 9965 or 5304

722. TI1000343
   n-carbamoyl-l-aspartate [internal] + H+ [internal] => n-carbamoyl-l-aspartate [external] + H+ [external]
   Genes: 9965 or 5304

723. TO1000586
   d-arginine [external] + H+ [external] => d-arginine [internal] + H+ [internal]
   Genes: 6124 or 9965 or 5304

724. TI1000586
   d-arginine [internal] + H+ [internal] => d-arginine [external] + H+ [external]
   Genes: 9965 or 5304

725. TR2003176
   (5S,6E,8Z,11Z,14Z)-5-Hydroperoxyicosa-6,8,11,14-tetraenoate [internal] + H+ [external] <=> H+ [internal] + (5S,6E,8Z,11Z,14Z)-5-Hydroperoxyicosa-6,8,11,14-tetraenoate [external]
   Genes: 4232 or 988

726. TO3000952
   H2O [internal] + Adenosine 5'-triphosphate [internal] + (5S,6E,8Z,11Z,14Z)-5-Hydroperoxyicosa-6,8,11,14-tetraenoate [external] => adenosine 5'-diphosphate [internal] + Phosphoric acid [internal] + (5S,6E,8Z,11Z,14Z)-5-Hydroperoxyicosa-6,8,11,14-tetraenoate [internal]
   Genes: 1873 or 6148 or 4565 or 4114 or 10376

727. TI3000596
   H2O [internal] + Adenosine 5'-triphosphate [internal] + (5S,6E,8Z,11Z,14Z)-5-Hydroperoxyicosa-6,8,11,14-tetraenoate [internal] => adenosine 5'-diphosphate [internal] + Phosphoric acid [internal] + (5S,6E,8Z,11Z,14Z)-5-Hydroperoxyicosa-6,8,11,14-tetraenoate [external]
   Genes: 1873 or 6148 or 4114 or 10376

728. TI3001120
   H2O [internal] + 22alpha-Hydroxy-5alpha-campestan-3-one [internal] + Adenosine 5'-triphosphate [internal] => 22alpha-Hydroxy-5alpha-campestan-3-one [external] + adenosine 5'-diphosphate [internal] + Phosphoric acid [internal]
   Genes: 331 or 7058 or 5207

729. TO3000946
   H2O [internal] + palmitate [external] + Adenosine 5'-triphosphate [internal] => palmitate [internal] + adenosine 5'-diphosphate [internal] + Phosphoric acid [internal]
   Genes: 1873 or 6148 or 4565 or 4114 or 10376

730. TR2000214
   palmitate [internal] + H+ [external] <=> palmitate [external] + H+ [internal]
   Genes: 4232 or 988

731. TI3000590
   H2O [internal] + palmitate [internal] + Adenosine 5'-triphosphate [internal] => palmitate [external] + adenosine 5'-diphosphate [internal] + Phosphoric acid [internal]
   Genes: 1873 or 6148 or 4114 or 10376

732. TI3001122
   H2O [internal] + Adenosine 5'-triphosphate [internal] + Campest-4-en-3-one [internal] => adenosine 5'-diphosphate [internal] + Campest-4-en-3-one [external] + Phosphoric acid [internal]
   Genes: 331 or 7058 or 5207

733. TI3000275
   H2O [internal] + Adenosine 5'-triphosphate [internal] + 1-organyl-2-acyl-sn-glycero-3-phosphocholine [internal] => adenosine 5'-diphosphate [internal] + Phosphoric acid [internal] + 1-organyl-2-acyl-sn-glycero-3-phosphocholine [external]
   Genes: 331 or 1873 or 8931 or 7058 or 6148 or 4114 or 5207

734. TR0012678
   1-organyl-2-acyl-sn-glycero-3-phosphocholine [external] <=> 1-organyl-2-acyl-sn-glycero-3-phosphocholine [internal]
   Genes: 4963

735. TO3001124
   H2O [internal] + Adenosine 5'-triphosphate [internal] + 1-organyl-2-acyl-sn-glycero-3-phosphocholine [external] => adenosine 5'-diphosphate [internal] + Phosphoric acid [internal] + 1-organyl-2-acyl-sn-glycero-3-phosphocholine [internal]
   Genes: 1873 or 6148 or 4114

736. TI3001351
   H2O [internal] + Adenosine 5'-triphosphate [internal] + 4,4-dimethyl-8,24-cholestadienol [internal] => 4,4-dimethyl-8,24-cholestadienol [external] + adenosine 5'-diphosphate [internal] + Phosphoric acid [internal]
   Genes: 3317 or 1873 or 7058 or 6148 or 4114 or 954 or 5207

737. TO3000685
   H2O [internal] + 4,4-dimethyl-8,24-cholestadienol [external] + Adenosine 5'-triphosphate [internal] => 4,4-dimethyl-8,24-cholestadienol [internal] + adenosine 5'-diphosphate [internal] + Phosphoric acid [internal]
   Genes: 331 or 1873 or 7058 or 6148 or 4114 or 5207

738. TI3002683
   H2O [internal] + Adenosine 5'-triphosphate [internal] + p-Coumaraldehyde [internal] => p-Coumaraldehyde [external] + adenosine 5'-diphosphate [internal] + Phosphoric acid [internal]
   Genes: 9762 or 3317 or 1895 or 6466 or 954 or 308 or 3590

739. TI3001112
   H2O [internal] + 5alpha-cholesta-7,24-dien-3beta-ol [internal] + Adenosine 5'-triphosphate [internal] => 5alpha-cholesta-7,24-dien-3beta-ol [external] + adenosine 5'-diphosphate [internal] + Phosphoric acid [internal]
   Genes: 3317 or 1873 or 7058 or 6148 or 4114 or 954 or 5207

740. TO3000444
   H2O [internal] + Adenosine 5'-triphosphate [internal] + 5alpha-cholesta-7,24-dien-3beta-ol [external] => 5alpha-cholesta-7,24-dien-3beta-ol [internal] + adenosine 5'-diphosphate [internal] + Phosphoric acid [internal]
   Genes: 331 or 1873 or 7058 or 6148 or 4114 or 5207

741. TI3000288
   H2O [internal] + 2-acetyl-1-alkyl-sn-glycero-3-phosphocholine [internal] + Adenosine 5'-triphosphate [internal] => 2-acetyl-1-alkyl-sn-glycero-3-phosphocholine [external] + adenosine 5'-diphosphate [internal] + Phosphoric acid [internal]
   Genes: 331 or 1873 or 8931 or 7058 or 6148 or 4114 or 5207

742. TR0002803
   2-acetyl-1-alkyl-sn-glycero-3-phosphocholine [external] <=> 2-acetyl-1-alkyl-sn-glycero-3-phosphocholine [internal]
   Genes: 4963

743. TO3001137
   H2O [internal] + 2-acetyl-1-alkyl-sn-glycero-3-phosphocholine [external] + Adenosine 5'-triphosphate [internal] => 2-acetyl-1-alkyl-sn-glycero-3-phosphocholine [internal] + adenosine 5'-diphosphate [internal] + Phosphoric acid [internal]
   Genes: 1873 or 6148 or 4114

744. TI3001135
   H2O [internal] + 4,4-dimethyl-5alpha-cholesta-8,14,24-trien-3beta-ol [internal] + Adenosine 5'-triphosphate [internal] => 4,4-dimethyl-5alpha-cholesta-8,14,24-trien-3beta-ol [external] + adenosine 5'-diphosphate [internal] + Phosphoric acid [internal]
   Genes: 3317 or 1873 or 7058 or 6148 or 4114 or 954 or 5207

745. TO3000467
   H2O [internal] + Adenosine 5'-triphosphate [internal] + 4,4-dimethyl-5alpha-cholesta-8,14,24-trien-3beta-ol [external] => 4,4-dimethyl-5alpha-cholesta-8,14,24-trien-3beta-ol [internal] + adenosine 5'-diphosphate [internal] + Phosphoric acid [internal]
   Genes: 331 or 1873 or 7058 or 6148 or 4114 or 5207

746. TI3002469
   H2O [internal] + Adenosine 5'-triphosphate [internal] + ferulate [internal] => ferulate [external] + adenosine 5'-diphosphate [internal] + Phosphoric acid [internal]
   Genes: 9762 or 3317 or 1895 or 6466 or 954 or 308 or 3590

747. TO3000924
   H2O [internal] + decanoate [external] + Adenosine 5'-triphosphate [internal] => decanoate [internal] + adenosine 5'-diphosphate [internal] + Phosphoric acid [internal]
   Genes: 1873 or 6148 or 4565 or 4114 or 10376

748. TR2001107
   decanoate [internal] + H+ [external] <=> decanoate [external] + H+ [internal]
   Genes: 4232 or 988

749. TI3000568
   H2O [internal] + decanoate [internal] + Adenosine 5'-triphosphate [internal] => decanoate [external] + adenosine 5'-diphosphate [internal] + Phosphoric acid [internal]
   Genes: 1873 or 6148 or 4114 or 10376

750. TI3002476
   H2O [internal] + Coniferyl alcohol [internal] + Adenosine 5'-triphosphate [internal] => adenosine 5'-diphosphate [internal] + Phosphoric acid [internal] + Coniferyl alcohol [external]
   Genes: 9762 or 3317 or 1895 or 6466 or 954 or 308 or 3590

751. TI3002470
   H2O [internal] + Adenosine 5'-triphosphate [internal] + (2E)-3-(3-Hydroxyphenyl)prop-2-enoate [internal] => (2E)-3-(3-Hydroxyphenyl)prop-2-enoate [external] + adenosine 5'-diphosphate [internal] + Phosphoric acid [internal]
   Genes: 9762 or 3317 or 1895 or 6466 or 954 or 308 or 3590

752. TI3001125
   H2O [internal] + Adenosine 5'-triphosphate [internal] + 7-Dehydroavenasterol [internal] => 7-Dehydroavenasterol [external] + adenosine 5'-diphosphate [internal] + Phosphoric acid [internal]
   Genes: 3317 or 1873 or 7058 or 6148 or 4114 or 954 or 5207

753. TO3000457
   H2O [internal] + 7-Dehydroavenasterol [external] + Adenosine 5'-triphosphate [internal] => adenosine 5'-diphosphate [internal] + Phosphoric acid [internal] + 7-Dehydroavenasterol [internal]
   Genes: 331 or 1873 or 7058 or 6148 or 4114 or 5207

754. TI3000287
   H2O [internal] + Adenosine 5'-triphosphate [internal] + 1-Organyl-2-lyso-sn-glycero-3-phosphocholine [internal] => 1-Organyl-2-lyso-sn-glycero-3-phosphocholine [external] + adenosine 5'-diphosphate [internal] + Phosphoric acid [internal]
   Genes: 331 or 1873 or 8931 or 7058 or 6148 or 4114 or 5207

755. TR0002649
   1-Organyl-2-lyso-sn-glycero-3-phosphocholine [external] <=> 1-Organyl-2-lyso-sn-glycero-3-phosphocholine [internal]
   Genes: 4963

756. TO3001136
   H2O [internal] + 1-Organyl-2-lyso-sn-glycero-3-phosphocholine [external] + Adenosine 5'-triphosphate [internal] => adenosine 5'-diphosphate [internal] + Phosphoric acid [internal] + 1-Organyl-2-lyso-sn-glycero-3-phosphocholine [internal]
   Genes: 1873 or 6148 or 4114

757. TO3000918
   H2O [internal] + (2E,6E)-Farnesoate [external] + Adenosine 5'-triphosphate [internal] => (2E,6E)-Farnesoate [internal] + adenosine 5'-diphosphate [internal] + Phosphoric acid [internal]
   Genes: 1873 or 6148 or 4565 or 4114 or 10376

758. TR2016290
   (2E,6E)-Farnesoate [internal] + H+ [external] <=> (2E,6E)-Farnesoate [external] + H+ [internal]
   Genes: 4232 or 988

759. TI3000562
   (2E,6E)-Farnesoate [internal] + H2O [internal] + Adenosine 5'-triphosphate [internal] => (2E,6E)-Farnesoate [external] + adenosine 5'-diphosphate [internal] + Phosphoric acid [internal]
   Genes: 1873 or 6148 or 4114 or 10376

760. TO1000848
   N(pi)-Methyl-L-histidine [external] + H+ [external] => H+ [internal] + N(pi)-Methyl-L-histidine [internal]
   Genes: 6124 or 9965 or 5304

761. TI1000848
   H+ [internal] + N(pi)-Methyl-L-histidine [internal] => N(pi)-Methyl-L-histidine [external] + H+ [external]
   Genes: 9965 or 5304

762. TI3002491
   H2O [internal] + Adenosine 5'-triphosphate [internal] + leucocyanidol [internal] => leucocyanidol [external] + adenosine 5'-diphosphate [internal] + Phosphoric acid [internal]
   Genes: 9762 or 3317 or 1895 or 6466 or 954 or 308 or 3590

763. TI3002493
   H2O [internal] + cis-3,4-leucopelargonidin [internal] + Adenosine 5'-triphosphate [internal] => cis-3,4-leucopelargonidin [external] + adenosine 5'-diphosphate [internal] + Phosphoric acid [internal]
   Genes: 9762 or 3317 or 1895 or 6466 or 954 or 308 or 3590

764. TO3000978
   H2O [internal] + r-cooh [external] + Adenosine 5'-triphosphate [internal] => r-cooh [internal] + adenosine 5'-diphosphate [internal] + Phosphoric acid [internal]
   Genes: 1873 or 6148 or 4565 or 4114 or 10376

765. TR2000049
   r-cooh [internal] + H+ [external] <=> r-cooh [external] + H+ [internal]
   Genes: 4232 or 988

766. TI3001155
   H2O [internal] + Adenosine 5'-triphosphate [internal] + choloyl-coa [internal] => adenosine 5'-diphosphate [internal] + Phosphoric acid [internal] + choloyl-coa [external]
   Genes: 3317 or 1873 or 7058 or 6148 or 4114 or 954 or 5207

767. TO3000487
   H2O [internal] + Adenosine 5'-triphosphate [internal] + choloyl-coa [external] => choloyl-coa [internal] + adenosine 5'-diphosphate [internal] + Phosphoric acid [internal]
   Genes: 331 or 1873 or 7058 or 6148 or 4114 or 5207

768. TI3002486
   H2O [internal] + Adenosine 5'-triphosphate [internal] + 3,5-dimethoxy-4-hydroxycinnamic acid [internal] => adenosine 5'-diphosphate [internal] + Phosphoric acid [internal] + 3,5-dimethoxy-4-hydroxycinnamic acid [external]
   Genes: 9762 or 3317 or 1895 or 6466 or 954 or 308 or 3590

769. TI3002483
   H2O [internal] + Coniferaldehyde [internal] + Adenosine 5'-triphosphate [internal] => adenosine 5'-diphosphate [internal] + Coniferaldehyde [external] + Phosphoric acid [internal]
   Genes: 9762 or 3317 or 1895 or 6466 or 954 or 308 or 3590

770. TI3002032
   H2O [internal] + Adenosine 5'-triphosphate [internal] + 8'-hydroxyabscisic acid [internal] => 8'-hydroxyabscisic acid [external] + adenosine 5'-diphosphate [internal] + Phosphoric acid [internal]
   Genes: 9762 or 5481 or 3317 or 1895 or 7058 or 954 or 5207 or 3590 or 5947

771. TO3000960
   H2O [internal] + Long-chain fatty acid [external] + Adenosine 5'-triphosphate [internal] => Long-chain fatty acid [internal] + adenosine 5'-diphosphate [internal] + Phosphoric acid [internal]
   Genes: 1873 or 6148 or 4565 or 4114 or 10376

772. TR2000487
   Long-chain fatty acid [internal] + H+ [external] <=> Long-chain fatty acid [external] + H+ [internal]
   Genes: 4232 or 988

773. TI3001175
   H2O [internal] + (22S,24R)-22-Hydroxy-ergost-4 en-3-one [internal] + Adenosine 5'-triphosphate [internal] => (22S,24R)-22-Hydroxy-ergost-4 en-3-one [external] + adenosine 5'-diphosphate [internal] + Phosphoric acid [internal]
   Genes: 331 or 7058 or 5207

774. TO3000955
   9-cis,12-cis-octadecadienoic acid [external] + H2O [internal] + Adenosine 5'-triphosphate [internal] => 9-cis,12-cis-octadecadienoic acid [internal] + adenosine 5'-diphosphate [internal] + Phosphoric acid [internal]
   Genes: 1873 or 6148 or 4565 or 4114 or 10376

775. TR2001122
   9-cis,12-cis-octadecadienoic acid [internal] + H+ [external] <=> 9-cis,12-cis-octadecadienoic acid [external] + H+ [internal]
   Genes: 4232 or 988

776. TI3000599
   H2O [internal] + 9-cis,12-cis-octadecadienoic acid [internal] + Adenosine 5'-triphosphate [internal] => 9-cis,12-cis-octadecadienoic acid [external] + adenosine 5'-diphosphate [internal] + Phosphoric acid [internal]
   Genes: 1873 or 6148 or 4114 or 10376

777. TO1000809
   o-phospho-l-homoserine [external] + H+ [external] => H+ [internal] + o-phospho-l-homoserine [internal]
   Genes: 6124 or 9965 or 5304

778. TI1000809
   H+ [internal] + o-phospho-l-homoserine [internal] => o-phospho-l-homoserine [external] + H+ [external]
   Genes: 9965 or 5304

779. TI3002039
   H2O [internal] + Adenosine 5'-triphosphate [internal] + Costunolide [internal] => Costunolide [external] + adenosine 5'-diphosphate [internal] + Phosphoric acid [internal]
   Genes: 9762 or 5481 or 3317 or 1895 or 7058 or 954 or 5207 or 3590 or 5947

780. TO3002023
   H2O [internal] + Histamine [external] + Adenosine 5'-triphosphate [internal] => Histamine [internal] + adenosine 5'-diphosphate [internal] + Phosphoric acid [internal]
   Genes: 1873 or 6148 or 4114

781. TI3001655
   H2O [internal] + Histamine [internal] + Adenosine 5'-triphosphate [internal] => Histamine [external] + adenosine 5'-diphosphate [internal] + Phosphoric acid [internal]
   Genes: 1873 or 6148 or 4114

782. TO1011953
   Elongation factor 2 diphthamide [external] + H+ [external] => H+ [internal] + Elongation factor 2 diphthamide [internal]
   Genes: 6124 or 9965 or 5304

783. TI1011953
   H+ [internal] + Elongation factor 2 diphthamide [internal] => Elongation factor 2 diphthamide [external] + H+ [external]
   Genes: 9965 or 5304

784. TO1000822
   O-Succinyl-L-homoserine [external] + H+ [external] => H+ [internal] + O-Succinyl-L-homoserine [internal]
   Genes: 6124 or 9965 or 5304

785. TI1000822
   H+ [internal] + O-Succinyl-L-homoserine [internal] => O-Succinyl-L-homoserine [external] + H+ [external]
   Genes: 9965 or 5304

786. TR2000797
   (r)-3-hydroxybutanoate [internal] + H+ [external] <=> H+ [internal] + (r)-3-hydroxybutanoate [external]
   Genes: 4232 or 988

787. TO3000884
   H2O [internal] + Adenosine 5'-triphosphate [internal] + (r)-3-hydroxybutanoate [external] => adenosine 5'-diphosphate [internal] + Phosphoric acid [internal] + (r)-3-hydroxybutanoate [internal]
   Genes: 1873 or 6148 or 4565 or 4114 or 10376

788. TI3000528
   H2O [internal] + Adenosine 5'-triphosphate [internal] + (r)-3-hydroxybutanoate [internal] => adenosine 5'-diphosphate [internal] + Phosphoric acid [internal] + (r)-3-hydroxybutanoate [external]
   Genes: 1873 or 6148 or 4114 or 10376

789. TR0000043
   UDP-alpha-D-galactose [external] <=> UDP-alpha-D-galactose [internal]
   Genes: 7147

790. TR2000043
   UDP-alpha-D-galactose [internal] + H+ [external] <=> H+ [internal] + UDP-alpha-D-galactose [external]
   Genes: 11069

791. TR0000026
   udpglucose [external] <=> udpglucose [internal]
   Genes: 7147

792. TR2000026
   udpglucose [internal] + H+ [external] <=> H+ [internal] + udpglucose [external]
   Genes: 11069

793. TI3000740
   H2O [internal] + cephalosporin c [internal] + Adenosine 5'-triphosphate [internal] => cephalosporin c [external] + adenosine 5'-diphosphate [internal] + Phosphoric acid [internal]
   Genes: 353 or 7496 or 1873 or 6148 or 4114 or 8251

794. TO3001398
   H2O [internal] + cephalosporin c [external] + Adenosine 5'-triphosphate [internal] => cephalosporin c [internal] + adenosine 5'-diphosphate [internal] + Phosphoric acid [internal]
   Genes: 7496 or 1873 or 6148 or 4114 or 8251

795. TI3002706
   H2O [internal] + Adenosine 5'-triphosphate [internal] + leucodelphinidin [internal] => leucodelphinidin [external] + adenosine 5'-diphosphate [internal] + Phosphoric acid [internal]
   Genes: 9762 or 3317 or 1895 or 6466 or 954 or 308 or 3590

796. TI3001876
   abscisic aldehyde [internal] + H2O [internal] + Adenosine 5'-triphosphate [internal] => abscisic aldehyde [external] + adenosine 5'-diphosphate [internal] + Phosphoric acid [internal]
   Genes: 9762 or 5481 or 3317 or 1895 or 7058 or 954 or 5207 or 3590 or 5947

797. TI3000302
   H2O [internal] + Benzoic acid [internal] + Adenosine 5'-triphosphate [internal] => Benzoic acid [external] + adenosine 5'-diphosphate [internal] + Phosphoric acid [internal]
   Genes: 331 or 5207

798. TI3000304
   H2O [internal] + Adenosine 5'-triphosphate [internal] + Propanoate [internal] => adenosine 5'-diphosphate [internal] + Propanoate [external] + Phosphoric acid [internal]
   Genes: 331 or 5207

799. TI3002719
   H2O [internal] + Adenosine 5'-triphosphate [internal] + Dihydrokaempferol [internal] => adenosine 5'-diphosphate [internal] + Phosphoric acid [internal] + Dihydrokaempferol [external]
   Genes: 9762 or 3317 or 1895 or 6466 or 954 or 308 or 3590

800. TR2003566
   5'-acetylphosphoadenosine [internal] + H+ [external] <=> H+ [internal] + 5'-acetylphosphoadenosine [external]
   Genes: 4232 or 988

801. TO3000891
   H2O [internal] + Adenosine 5'-triphosphate [internal] + 5'-acetylphosphoadenosine [external] => 5'-acetylphosphoadenosine [internal] + adenosine 5'-diphosphate [internal] + Phosphoric acid [internal]
   Genes: 1873 or 6148 or 4565 or 4114 or 10376

802. TI3000535
   H2O [internal] + Adenosine 5'-triphosphate [internal] + 5'-acetylphosphoadenosine [internal] => adenosine 5'-diphosphate [internal] + Phosphoric acid [internal] + 5'-acetylphosphoadenosine [external]
   Genes: 1873 or 6148 or 4114 or 10376

803. TO3001988
   H2O [internal] + Adenosine 5'-triphosphate [internal] + benzylformic acid [external] => adenosine 5'-diphosphate [internal] + Phosphoric acid [internal] + benzylformic acid [internal]
   Genes: 5807 or 1873 or 4114

804. TI3002507
   H2O [internal] + ampelopsin [internal] + Adenosine 5'-triphosphate [internal] => ampelopsin [external] + adenosine 5'-diphosphate [internal] + Phosphoric acid [internal]
   Genes: 9762 or 3317 or 1895 or 6466 or 954 or 308 or 3590

805. TI3002508
   H2O [internal] + Scopoletin [internal] + Adenosine 5'-triphosphate [internal] => Scopoletin [external] + adenosine 5'-diphosphate [internal] + Phosphoric acid [internal]
   Genes: 9762 or 3317 or 1895 or 6466 or 954 or 308 or 3590

806. TI3002745
   H2O [internal] + Adenosine 5'-triphosphate [internal] + licodione [internal] => licodione [external] + adenosine 5'-diphosphate [internal] + Phosphoric acid [internal]
   Genes: 9762 or 3317 or 1895 or 6466 or 954 or 308 or 3590

807. TI3002748
   H2O [internal] + Adenosine 5'-triphosphate [internal] + apiforol [internal] => apiforol [external] + adenosine 5'-diphosphate [internal] + Phosphoric acid [internal]
   Genes: 9762 or 3317 or 1895 or 6466 or 954 or 308 or 3590

808. TI3002741
   H2O [internal] + Adenosine 5'-triphosphate [internal] + 5-hydroxyferulic acid methyl ester [internal] => 5-hydroxyferulic acid methyl ester [external] + adenosine 5'-diphosphate [internal] + Phosphoric acid [internal]
   Genes: 9762 or 3317 or 1895 or 6466 or 954 or 308 or 3590

809. TI3001649
   adenosylcob(iii)alamin [internal] + H2O [internal] + Adenosine 5'-triphosphate [internal] => adenosine 5'-diphosphate [internal] + Phosphoric acid [internal] + adenosylcob(iii)alamin [external]
   Genes: 7496 or 8251

810. TI3001648
   H2O [internal] + Adenosine 5'-triphosphate [internal] + cob(i)alamin [internal] => adenosine 5'-diphosphate [internal] + Phosphoric acid [internal] + cob(i)alamin [external]
   Genes: 7496 or 8251

811. TI3002737
   H2O [internal] + Adenosine 5'-triphosphate [internal] + cis-2-Hydroxycinnamate [internal] => adenosine 5'-diphosphate [internal] + Phosphoric acid [internal] + cis-2-Hydroxycinnamate [external]
   Genes: 9762 or 3317 or 1895 or 6466 or 954 or 308 or 3590

812. TI3001643
   H2O [internal] + Cob(II)alamin [internal] + Adenosine 5'-triphosphate [internal] => Cob(II)alamin [external] + adenosine 5'-diphosphate [internal] + Phosphoric acid [internal]
   Genes: 7496 or 8251

813. TI3002772
   H2O [internal] + Adenosine 5'-triphosphate [internal] + Caffeoyl-CoA [internal] => Caffeoyl-CoA [external] + adenosine 5'-diphosphate [internal] + Phosphoric acid [internal]
   Genes: 9762 or 3317 or 1895 or 6466 or 954 or 308 or 3590

814. TI3002537
   H2O [internal] + Adenosine 5'-triphosphate [internal] + 3-Deoxyleucocyanidin [internal] => 3-Deoxyleucocyanidin [external] + adenosine 5'-diphosphate [internal] + Phosphoric acid [internal]
   Genes: 9762 or 3317 or 1895 or 6466 or 954 or 308 or 3590

Subsystem: Transport